A KEGG organism pathway
Organism: Bradyrhizobium arachidis (Prokaryotes > Bacteria > Alphaproteobacteria > Bradyrhizobium)
Derived from the reference map by orthology, which does not show that the pathway is active here.

Reaction sequence 1:
(1) Sulfate => Adenylyl sulfate. ATP + Sulfate <=> Diphosphate + Adenylyl sulfate (R00529, EC 2.7.7.4). Catalysed by bifunctional enzyme CysN/CysC: cysC (WN72_06475), WN72_10935; sulfate adenylyltransferase subunit 2: WN72_06480, WN72_10930.
(2) Adenylyl sulfate => 3'-Phosphoadenylyl sulfate. ATP + Adenylyl sulfate <=> ADP + 3'-Phosphoadenylyl sulfate (R00509, EC 2.7.1.25). Catalysed by bifunctional enzyme CysN/CysC: cysC, WN72_10935.
(3) 3'-Phosphoadenylyl sulfate => Sulfite. Thioredoxin + 3'-Phosphoadenylyl sulfate <=> Thioredoxin disulfide + Sulfite + Adenosine 3',5'-bisphosphate (R02021, EC 1.8.4.8). Catalysed by phosphoadenosine phosphosulfate reductase: WN72_06505.
(4) Sulfite => Hydrogen sulfide. Hydrogen sulfide + 3 NADP+ + 3 H2O <=> Sulfite + 3 NADPH + 3 H+ (R00858, EC 1.8.1.2). Catalysed by sulfite reductase (NADPH) flavoprotein alpha-component: WN72_26025; sulfite reductase (NADPH) hemoprotein beta-component: WN72_06495.

Further reactions:
- Thiosulfate => Sulfate. Thiosulfate + 5 H2O + 8 Ferricytochrome c <=> 2 Sulfate + 8 Ferrocytochrome c + 10 H+ (R10151). Catalysed by L-cysteine S-thiosulfotransferase: soxA (WN72_14985), soxA (WN72_46540); L-cysteine S-thiosulfotransferase: soxX (WN72_15000), soxX (WN72_46525); S-sulfosulfanyl-L-cysteine sulfohydrolase: soxB (WN72_46550); sulfane dehydrogenase subunit SoxC: soxC (WN72_25795), soxC (WN72_34155), soxC (WN72_37320), soxC (WN72_42955); sulfur-oxidizing protein SoxZ: soxZ (WN72_14990), soxZ (WN72_46535); S-disulfanyl-L-cysteine oxidoreductase SoxD: WN72_25800, WN72_34150, WN72_37315, WN72_42950.
- Hydrogen sulfide => Sulfur. Hydrogen sulfide + 2 Ferricytochrome c <=> Sulfur + 2 Ferrocytochrome c + 2 H+ (R09499, EC 1.8.2.3). Catalysed by sulfide dehydrogenase [flavocytochrome c] flavoprotein chain: WN72_15005.
- Hydrogen sulfide => L-Cysteine. O-Acetyl-L-serine + Hydrogen sulfide <=> L-Cysteine + Acetate (R00897, EC 2.5.1.47). Catalysed by cysteine synthase: WN72_17765, WN72_25000, cysK (WN72_26370).

Name of this pathway: Sulfur cycle - Bradyrhizobium arachidis
KEGG pathway barh01320
Class: Pathway map

Modules complete in this genome:
- Cysteine biosynthesis, serine => cysteine (M00021)
- Assimilatory sulfate reduction, sulfate => H2S (M00176)
- Sulfur oxidation, SOX system, thiosulfate => sulfate (M00595)
